MetaCyc:malate-oxaloacetate shuttle II in an organism or community that the file does not name
Subsystem of Model Exported from COBRA Toolbox (emilpaulitz/PCM), a genome-scale metabolic model of an organism or community that the file does not name. It holds 4 reactions and 2 genes.

1. (S)-malate:NAD+ oxidoreductase (R00342), EC 1.1.1.37
   Malate + Nicotinamide adenine dinucleotide + 0.0020638 prot_G00916 => Nicotinamide adenine dinucleotide - reduced + Oxaloacetate + H+, proton  (chloroplast)
   Genes: ATTsu_0_3G43410
   Rhea 21432, 21433; KEGG R00342; MetaNetX MNXR101439

2. (S)-malate:NAD+ oxidoreductase (reversible) (R00342_REV), EC 1.1.1.37
   Nicotinamide adenine dinucleotide - reduced + Oxaloacetate + H+, proton + 0.00214358 prot_G00916 => Malate + Nicotinamide adenine dinucleotide  (chloroplast)
   Genes: ATTsu_0_3G43410
   Rhea 21432, 21433; KEGG R00342; MetaNetX MNXR101439

3. (S)-malate:NADP+ oxidoreductase (R00343), EC 1.1.1.82
   Nicotinamide adenine dinucleotide phosphate + Malate + 0.00736568 prot_G01212 => Nicotinamide adenine dinucleotide phosphate - reduced + Oxaloacetate + H+, proton  (chloroplast)
   Genes: ATTsu_0_5G57140
   Rhea 10824, 10825; KEGG R00343; MetaNetX MNXR101444

4. (S)-malate:NADP+ oxidoreductase (reversible) (R00343_REV), EC 1.1.1.82
   Nicotinamide adenine dinucleotide phosphate - reduced + Oxaloacetate + H+, proton + 0.00736568 prot_G01212 => Nicotinamide adenine dinucleotide phosphate + Malate  (chloroplast)
   Genes: ATTsu_0_5G57140
   Rhea 10824, 10825; KEGG R00343; MetaNetX MNXR101444

Genes: ATTsu_0_3G43410, ATTsu_0_5G57140